Path2Models BMID000000141284: Biosynthesis of unsaturated fatty acids
Organism: Dehalococcoides sp. (strain BAV1)
5 reactions and 5 genes.
The model assigns no subsystems; reactions are grouped by the KEGG pathway of their KEGG reaction, so a group may be only a fragment of its pathway. Arrows are two-way because the pipeline did not curate directions.

1. R07765 (MNXR1839_i), EC 1.3.1.93
   H(+) + NADH(2-) + (2E)-Octadecenoyl-[acp] <-> Octadecanoyl-[acyl-carrier protein] + NAD(+)  (intracellular)
   Genes: DehaBAV1_1083

2. R07762 (MNXR36453_i), EC 2.3.1.179, 2.3.1.199, 2.3.1.41
   CO(2) + 3-Oxostearoyl-[acp] + holo-[acyl-carrier protein] <-> carboxyacetyl-[acyl-carrier protein] + palmitoyl-[acyl-carrier protein]  (intracellular)
   Genes: DehaBAV1_0854

3. R07763 (MNXR192_i), EC 1.1.1.100
   H(+) + 3-Oxostearoyl-[acp] + NADPH <-> 3-Hydroxyoctadecanoyl-[acp] + NADP(+)  (intracellular)
   Genes: DehaBAV1_1088

4. R07759 (MNXR60504_i), EC 1.1.1.-, 1.1.1.211, 1.1.1.330
   H(+) + 3-oxooctadecanoyl-CoA(4-) + NADPH <-> 3-hydroxyoctadecanoyl-CoA(4-) + NADP(+)  (intracellular)
   Genes: DehaBAV1_1088

5. Palmitoyl-CoA hydrolase (MNXR1988_i), EC 3.1.2.2, 3.1.2.22
   H2O + palmitoyl-CoA <-> H(+) + palmitate + CoA  (intracellular)
   Genes: DehaBAV1_0830 or DehaBAV1_0916

Genes: DehaBAV1_1083, DehaBAV1_0854, DehaBAV1_1088, DehaBAV1_0830, DehaBAV1_0916